AGORA2 Lactobacillus curvatus ERR2221163: Glycine, serine, alanine, and threonine metabolism
Organism: Lactobacillus curvatus ERR2221163
5 reactions and 4 genes.
Reactions are grouped by the subsystem they have in other AGORA2 strains.

1. glycine cleavage complex, EC 2.1.2.10
   S-Aminomethyldihydrolipoylprotein + 5,6,7,8-Tetrahydrofolate -> Dihydrolipolprotein + 5,10-Methylenetetrahydrofolate + Ammonium  (cytoplasm)
   Genes: unknown gene and ERR2221163.contigs.RAST.CDS.930
   MetaNetX MNXR82977

2. glycine-cleavage complex, EC 1.8.1.4
   Dihydrolipolprotein + NAD+ -> H+ + Lipoylprotein + NADH  (cytoplasm)
   Genes: (unknown gene and ERR2221163.contigs.RAST.CDS.930) or unknown genes and ERR2221163.contigs.RAST.CDS.930)
   MetaNetX MNXR2572

3. Glycine Hydroxymethyltransferase, Reversible, EC 2.1.2.1
   L-serine + 5,6,7,8-Tetrahydrofolate <-> Glycine + H2O + 5,10-Methylenetetrahydrofolate  (cytoplasm)
   Genes: ERR2221163.contigs.RAST.CDS.913
   Rhea 15484; KEGG R00945; MetaNetX MNXR100142

4. 3-Phospho-D-glycerateNAD+ 2-oxidoreductase, EC 1.1.1.95
   3-Phospho-D-glycerate + NAD+ <-> 3-phosphonatooxypyruvate(3-) + H+ + NADH  (cytoplasm)
   Genes: ERR2221163.contigs.RAST.CDS.945
   MetaNetX MNXR4184

5. L-Threonine Deaminase, EC 4.3.1.19
   L-threonine -> 2-Oxobutanoate + Ammonium  (cytoplasm)
   Genes: ERR2221163.contigs.RAST.CDS.1078
   KEGG R00996; MetaNetX MNXR104714